One subsystem of RAW264_7_withacetate_lactate (mabouelkheirdepauw/modelwithlactateandacetate), a genome-scale metabolic model of Mus musculus: 12 reactions and 8 genes.

1. 2-Oxoadipate:lipoamde 2-oxidoreductase(decarboxylating and acceptor-succinylating) (mitochondria), EC 1.2.1.52, 1.2.4.2, 1.8.1.4
   2-Oxoadipate + CoA + NAD+ => CO2 + Glutaryl-CoA + NADH  (mitochondrion)
   Genes: (Ogdh) and (Dld and Pdhx) and (Dlst) or (Ogdh) and (Dld and Pdhx) and (Dlst)

2. AAPSAS
   H2O + H+ + 2;3;4;5-Tetrahydropyridine-2-carboxylate => L-2-Aminoadipate 6-semialdehyde  (cytoplasm)

3. L-aminoadipate-semialdehyde dehydrogenase (NADH), EC 1.2.1.31
   L-2-Aminoadipate 6-semialdehyde + H2O + NAD+ => L-2-Aminoadipate + 2 H+ + NADH  (cytoplasm)

4. L-2-aminoadipate shuttle (cytosol/mitochondria)
   L-2-Aminoadipate [cytoplasm] + 2-Oxoglutarate [mitochondrion] <=> L-2-Aminoadipate [mitochondrion] + 2-Oxoglutarate [cytoplasm]
   Genes: Slc25a21

5. AATAi
   L-2-Aminoadipate + 2-Oxoglutarate => 2-Oxoadipate + L-Glutamate  (cytoplasm)
   Genes: (Aadat) or (Aadat)

6. L-lysine oxidase, peroxisomal, EC 1.4.3.14
   H2O + L-Lysine + O2 => 6-Amino-2-oxohexanoate + Hydrogen peroxide + Ammonium  (peroxisome)

7. PPD2CSPp
   6-Amino-2-oxohexanoate => delta1-Piperideine-2-carboxylate + H2O  (peroxisome)

8. Delta1-piperideine-2-carboxylate reductase, perixosomal, EC 1.5.1.1, 1.5.1.21
   delta1-Piperideine-2-carboxylate + H+ + NADH => L-Pipecolate + NAD+  (peroxisome)

9. L-pipecolate oxidase, peroxisomal, EC 1.5.3.7
   L-Pipecolate + O2 => Hydrogen peroxide + H+ + 2;3;4;5-Tetrahydropyridine-2-carboxylate  (peroxisome)
   Genes: Pipox

10. Saccharopine dehydrogenase (NADP, L-lysine forming), mitochondrial, EC 1.5.1.8
   2-Oxoglutarate + H+ + L-Lysine + NADPH => H2O + NADP+ + L-Saccharopine  (mitochondrion)
   Genes: Aass

11. Saccharopine dehydrogenase (NAD, L-glutamate forming), mitochondrial, EC 1.5.1.10, 1.5.1.9
   H2O + NADP+ + L-Saccharopine => L-2-Aminoadipate 6-semialdehyde + L-Glutamate + H+ + NADPH  (mitochondrion)
   Genes: Aass

12. L-aminoadipate-semialdehyde dehydrogenase (NADH), mitochondrial, EC 1.2.1.31
   L-2-Aminoadipate 6-semialdehyde + H2O + NAD+ => L-2-Aminoadipate + 2 H+ + NADH  (mitochondrion)

Genes: Slc25a21, Ogdh, Dld, Pdhx, Dlst, Aadat, Pipox, Aass

Subsystem: Lysine Metabolism